One subsystem of filtered-Reactions.tbl (DriesClose/Validation-PaRMMoSaHN), a genome-scale metabolic model of an organism or community that the file does not name: 8 reactions and 2 genes.

1. ATP:D-fructose 1-phosphotransferase, EC 2.7.1.3
   ATP + D-Fructose => H+ + ADP + D-fructose-1-phosphate  (cytosol)

2. D-Fructose 1-phosphate D-glyceraldehyde-3-phosphate-lyase, EC 4.1.2.13, 4.1.2.7
   D-fructose-1-phosphate <=> Glycerone-phosphate + D-Glyceraldehyde  (cytosol)
   Genes: KDHFCO_11230

3. D-glyceraldehyde-3-phosphate aldose-ketose-isomerase, EC 5.3.1.1
   Glyceraldehyde3-phosphate <=> Glycerone-phosphate  (cytosol)
   Genes: KDHFCO_07435

4. D-fructose-1,6-bisphosphate D-glyceraldehyde-3-phosphate-lyase (glycerone-phosphate-forming), EC 4.1.2.13, 4.1.2.7
   D-fructose-1,6-bisphosphate <=> Glycerone-phosphate + Glyceraldehyde3-phosphate  (cytosol)
   Genes: KDHFCO_11230

5. Sedoheptulose 1,7-bisphosphate D-glyceraldehyde-3-phosphate-lyase, EC 4.1.2.13, 4.1.2.7
   Sedoheptulose 1,7-bisphosphate <=> Glycerone-phosphate + D-Erythrose4-phosphate  (cytosol)
   Genes: KDHFCO_11230

6. beta-D-fructose-1,6-bisphosphate D-glyceraldehyde-3-phosphate-lyase (glycerone-phosphate-forming), EC 4.1.2.13, 4.1.2.7
   1,6-di-O-phosphonato-beta-D-fructofuranose <=> Glycerone-phosphate + Glyceraldehyde3-phosphate  (cytosol)
   Genes: KDHFCO_11230

7. ATP:sedoheptulose 1-phosphotransferase, EC 2.7.1.3
   ATP + Volemulose => ADP + Sedoheptulose 1-phosphate  (cytosol)

8. ATP:sedoheptulose 1-phosphotransferase, EC 2.7.1.3
   ATP + beta-D-Sedoheptulose => ADP + Sedoheptulose 1-phosphate  (cytosol)

Subsystem: sucrose degradation V (sucrose alpha-glucosidase)